Pathway: Glycolysis / Gluconeogenesis - Mycoplasmopsis fermentans JER
KEGG pathway mfr00010
Organism: Mycoplasmopsis fermentans JER (Prokaryotes > Bacteria > Mycoplasmatota > Mycoplasmopsis)
Projected from a reference pathway through KEGG orthologs, so not all of it need apply to this organism.
Class: Metabolism > Carbohydrate metabolism

## Glycolysis (Embden-Meyerhof pathway), glucose => pyruvate (module M00001, complete in this genome)
Step 1: alpha-D-Glucose => alpha-D-Glucose 6-phosphate. ATP + alpha-D-Glucose <=> ADP + alpha-D-Glucose 6-phosphate (R01786, EC 2.7.1.2). Catalysed by glucokinase: MFE_08210.
Step 2: alpha-D-Glucose 6-phosphate <=> D-Fructose 6-phosphate (R13199, EC 5.3.1.9). Catalysed by glucose-6-phosphate isomerase: pgi (MFE_03580), MFE_03590.
Step 3: D-Fructose 6-phosphate => D-Fructose 1,6-bisphosphate. ATP + D-Fructose 6-phosphate <=> ADP + D-Fructose 1,6-bisphosphate (R00756, EC 2.7.1.11). Catalysed by 6-phosphofructokinase 1: pfk (MFE_03980).
Step 4: D-Fructose 1,6-bisphosphate <=> Glycerone phosphate + D-Glyceraldehyde 3-phosphate (R01068, EC 4.1.2.13). Catalysed by fructose-bisphosphate aldolase, class II: fba (MFE_01640).
Step 5: Glycerone phosphate <=> D-Glyceraldehyde 3-phosphate. D-Glyceraldehyde 3-phosphate <=> Glycerone phosphate (R01015, EC 5.3.1.1). Catalysed by triosephosphate isomerase (TIM): tpiA (MFE_03840).
Step 6: D-Glyceraldehyde 3-phosphate <=> 3-Phospho-D-glyceroyl phosphate. D-Glyceraldehyde 3-phosphate + Orthophosphate + NAD+ <=> 3-Phospho-D-glyceroyl phosphate + NADH + H+ (R01061, EC 1.2.1.12). Catalysed by glyceraldehyde 3-phosphate dehydrogenase (phosphorylating): gapA (MFE_07280).
Step 7: 3-Phospho-D-glyceroyl phosphate <=> 3-Phospho-D-glycerate. ATP + 3-Phospho-D-glycerate <=> ADP + 3-Phospho-D-glyceroyl phosphate (R01512, EC 2.7.2.3). Catalysed by phosphoglycerate kinase: pgk (MFE_03870).
Step 8: 3-Phospho-D-glycerate <=> 2-Phospho-D-glycerate. 2-Phospho-D-glycerate <=> 3-Phospho-D-glycerate (R01518, EC 5.4.2.12). Catalysed by 2,3-bisphosphoglycerate-independent phosphoglycerate mutase: gpmI (MFE_02420).
Step 9: 2-Phospho-D-glycerate <=> Phosphoenolpyruvate. 2-Phospho-D-glycerate <=> Phosphoenolpyruvate + H2O (R00658, EC 4.2.1.11). Catalysed by enolase 1/2/3: eno (MFE_01990).
Step 10: Phosphoenolpyruvate => Pyruvate. ATP + Pyruvate <=> ADP + Phosphoenolpyruvate (R00200, EC 2.7.1.40). Catalysed by pyruvate kinase: pyk (MFE_01660).

## Pyruvate oxidation, pyruvate => acetyl-CoA (module M00307, complete in this genome)
Step 1: Pyruvate + Thiamin diphosphate => 2-(alpha-Hydroxyethyl)thiamine diphosphate. Pyruvate + Thiamin diphosphate <=> 2-(alpha-Hydroxyethyl)thiamine diphosphate + CO2 (R00014, EC 1.2.4.1). Catalysed by pyruvate dehydrogenase E1 component subunit alpha: pdhA (MFE_06900); pyruvate dehydrogenase E1 component subunit beta: pdhB (MFE_06890).
Step 2: 2-(alpha-Hydroxyethyl)thiamine diphosphate + Enzyme N6-(lipoyl)lysine <=> [Dihydrolipoyllysine-residue acetyltransferase] S-acetyldihydrolipoyllysine + Thiamin diphosphate (R03270, EC 1.2.4.1). Catalysed by pyruvate dehydrogenase E1 component subunit alpha: pdhA; pyruvate dehydrogenase E1 component subunit beta: pdhB.
Step 3: [Dihydrolipoyllysine-residue acetyltransferase] S-acetyldihydrolipoyllysine <=> Acetyl-CoA + Enzyme N6-(dihydrolipoyl)lysine. Acetyl-CoA + Enzyme N6-(dihydrolipoyl)lysine <=> CoA + [Dihydrolipoyllysine-residue acetyltransferase] S-acetyldihydrolipoyllysine (R02569, EC 2.3.1.12). Catalysed by pyruvate dehydrogenase E2 component (dihydrolipoyllysine-residue acetyltransferase): MFE_06880.
- Alternative to steps 1-3: Pyruvate => Acetyl-CoA. Pyruvate + CoA + NAD+ <=> Acetyl-CoA + CO2 + NADH + H+ (R00209, EC 1.2.1.104). Catalysed by pyruvate dehydrogenase E1 component subunit alpha: pdhA; pyruvate dehydrogenase E1 component subunit beta: pdhB; dihydrolipoyl dehydrogenase: pdhD (MFE_06870); pyruvate dehydrogenase E2 component (dihydrolipoyllysine-residue acetyltransferase): MFE_06880.
Step 4: Enzyme N6-(dihydrolipoyl)lysine <=> Enzyme N6-(lipoyl)lysine. Enzyme N6-(dihydrolipoyl)lysine + NAD+ <=> Enzyme N6-(lipoyl)lysine + NADH + H+ (R07618, EC 1.8.1.4). Catalysed by dihydrolipoyl dehydrogenase: pdhD.

## Further reactions
- beta-D-Glucose => beta-D-Glucose 6-phosphate. ATP + beta-D-Glucose <=> ADP + beta-D-Glucose 6-phosphate (R01600, EC 2.7.1.2). Catalysed by glucokinase: MFE_08210.
- alpha-D-Glucose 6-phosphate <=> beta-D-Glucose 6-phosphate (R02739, EC 5.3.1.9). Catalysed by glucose-6-phosphate isomerase: pgi, MFE_03590.
- alpha-D-Glucose 6-phosphate <=> beta-D-Fructose 6-phosphate (R02740, EC 5.3.1.9). Catalysed by glucose-6-phosphate isomerase: pgi, MFE_03590.
- Acetaldehyde <=> Acetate. Acetaldehyde + NAD+ + H2O <=> Acetate + NADH + H+ (R00710, EC 1.2.1.3). Catalysed by aldehyde dehydrogenase (NAD+): MFE_08180.
- Ethanol <=> Acetaldehyde. Ethanol + NAD+ <=> Acetaldehyde + NADH + H+ (R00754, EC 1.1.1.1). Catalysed by alcohol dehydrogenase, propanol-preferring: MFE_06130.
- D-Glucose 1-phosphate <=> alpha-D-Glucose 6-phosphate (R00959, EC 5.4.2.2). Catalysed by phosphoglucomutase: MFE_06080.
- D-Glucose => alpha-D-Glucose 6-phosphate. Protein N(pi)-phospho-L-histidine + D-Glucose <=> Protein histidine + alpha-D-Glucose 6-phosphate (R02738, EC 2.7.1.199). Catalysed by glucose PTS system EIICB or EIICBA component: ptsG1 (MFE_04320); glucose PTS system EIICBA or EIICB component: MFE_00450.
- Salicin 6-phosphate => beta-D-Glucose 6-phosphate. Salicin 6-phosphate + H2O <=> Salicyl alcohol + beta-D-Glucose 6-phosphate (R05134, EC 3.2.1.86). Catalysed by 6-phospho-beta-glucosidase: MFE_06650.
- Arbutin 6-phosphate => beta-D-Glucose 6-phosphate. Arbutin 6-phosphate + H2O <=> Hydroquinone + beta-D-Glucose 6-phosphate (R05133, EC 3.2.1.86). Catalysed by 6-phospho-beta-glucosidase: MFE_06650.

## Modules complete in this genome
- Glycolysis, core module involving three-carbon compounds (M00002)
- Glycolysis (Embden-Meyerhof pathway), glucose => pyruvate (M00001)
- Pyruvate oxidation, pyruvate => acetyl-CoA (M00307)
